One subsystem of Model Exported from COBRA Toolbox (emilpaulitz/PCM), a genome-scale metabolic model of an organism or community that the file does not name: 4 reactions and 1 gene.

reaction | equation | compartment | EC | gene rule | PMID
Phosphoglucomutase | beta-D-glucose 6-phosphate + 0.0395638 prot_G01506 => Glucose 1-phosphate | chloroplast | 5.4.2.2 | ATIshikawa_5G50500 | -
Phosphoglucomutase (reversible) | Glucose 1-phosphate + 0.11664 prot_G01506 => beta-D-glucose 6-phosphate | chloroplast | 5.4.2.2 | ATIshikawa_5G50500 | -
alpha-D-glucose 1,6-phosphomutase | 2 H+, proton + Glucose 1-phosphate + 0.11664 prot_G01506 => D-Glucose 6-phosphate | chloroplast | 5.4.2.2 | ATIshikawa_5G50500 | -
alpha-D-glucose 1,6-phosphomutase (reversible) | D-Glucose 6-phosphate + 0.0395638 prot_G01506 => 2 H+, proton + Glucose 1-phosphate | chloroplast | 5.4.2.2 | ATIshikawa_5G50500 | -

Subsystem: MetaCyc:GDP-alpha-D-glucose biosynthesis